AGORA2 Escherichia coli KTE154: Pyruvate metabolism
Organism: Escherichia coli KTE154
32 reactions and 65 genes.

reaction | equation | compartment | EC | gene rule | PMID
L-Citramalyl-CoA hydro-lyase | (3S)-citramalyl-CoA(5-) <-> H2O + itaconyl-CoA(5-) | cytosol | - | A317_RS09095 | -
aldehyde dehydrogenase (aminoacetaldehyde, nad[c]) | Aminoacetaldehyde + H2O + NAD+ <-> Glycine + 2 H+ + NADH | cytosol | 1.2.1.3 | WP_000183980.1 or WP_000153502.1 or WP_001619408.1 | -
(R)-Acetoin racemase | (R)-Acetoin <-> (S)-Acetoin | cytosol | - | A317_RS07240 or WP_000816280.1 | -
2-Oxogluterate synthase | CO2 + NADH + Succinyl-CoA -> 2-Oxoglutarate + CoA + NAD+ | cytosol | 1.2.4.2, 1.8.1.4, 2.3.1.61 | A317_RS17015 or A317_RS17020 | -
alcohol dehydrogenase (glycerol) | D-Glyceraldehyde + H+ + NADH <-> Glycerol + NAD+ | cytosol | 1.1.1.1 | A317_RS08480 or WP_001058802.1 or A317_RS19545 or A317_RS12225 or A317_RS10055 or A317_RS20955 or A317_RS15140 | -
Lactaldehyde Dehydrogenase | H2O + (S)-lactaldehyde + NAD+ -> 2 H+ + L-lactate + NADH | cytosol | 1.2.1.22 | A317_RS08475 or A317_RS20605 | -
S lactate acetaldehyde lyase formate forming | L-lactate -> Acetaldehyde + Formate | cytosol | - | A317_RS13090 | -
acetaldehyde dehydrogenase (acetylating) | Acetaldehyde + CoA + NAD+ <-> Acetyl-CoA + H+ + NADH | cytosol | 1.2.1.10 | A317_RS19545 or A317_RS02265 or WP_000044314.1 | -
Acetyl-CoA:carbon-dioxide ligase (ADP-forming) | Acetyl-CoA + Carboxybiotin-carboxyl-carrier protein -> Holocarboxylase (biotin covalent bound to Lys residue of apoC) + Malonyl-CoA | cytosol | 6.4.1.2 | A317_RS01700 and A317_RS14140 | -
Pyruvate-flavodoxin oxidoreductase (EC 1.2.7.-) | Acetyl-CoA + CO2 + Reduced ferredoxin <-> CoA + Oxidized ferredoxin + H+ + Pyruvate | cytosol | 1.2.7.1 | A317_RS20440 | -
4-hydroxy-2-oxohexanoate pyruvate-lyase (propanal-forming) | Propanal + Pyruvate <-> 4-Hydroxy-2-oxohexanoate | cytosol | - | A317_RS15270 or WP_001013494.1 | -
D-Lactate Dehydrogenase | D-lactate + NAD+ <-> H+ + NADH + Pyruvate | cytosol | 1.1.1.28 | (A317_RS20455 or A317_RS00745) or (A317_RS20455 or A317_RS00745) | -
pyruvate formate lyase | CoA + Pyruvate -> Acetyl-CoA + Formate | cytosol | 2.3.1.54 | (A317_RS05880 or A317_RS25555 or A317_RS10425 or A317_RS17525) or (A317_RS17930 or A317_RS17530 or A317_RS10430) | -
phosphotransacetylase | Acetyl-CoA + phosphate <-> Acetyl phosphate + CoA | cytosol | 2.3.1.8 | WP_000086722.1 or A317_RS01605 | -
acetate kinase | Acetate + ATP <-> Acetyl phosphate + ADP | cytosol | 2.7.2.1 | (A317_RS05885 or A317_RS01600 or WP_000095707.1) or (WP_001295545.1 or A317_RS05885) | -
acylphosphatase (2) | Acetyl phosphate + H2O -> Acetate + H+ + phosphate | cytosol | 3.6.1.7 | A317_RS18275 | -
Pyrophosphate:acetate phosphotransferase | Acetate + Diphosphate -> Acetyl phosphate + phosphate | cytosol | - | A317_RS09800 or WP_000240546.1 or A317_RS15130 or WP_000855388.1 or A317_RS16090 | -
Formate-hydrogen lyase | Formate + H+ -> CO2 + Hydrogen | cytosol | 1.2.1.2, 1.12.1.2 | - | -
pyruvate oxidase | H2O + Pyruvate + Ubiquinone-8 -> Acetate + CO2 + Ubiquinol-8 | cytosol | 1.2.2.2 | A317_RS17770 | -
L-Lactate dehydrogenase, irreversible | 2 Ferricytochrome c + L-lactate -> 2 Ferrocytochrome C + 2 H+ + Pyruvate | cytosol | - | A317_RS08575 | -
L-Lactate dehydrogenase (ubiquinone) | L-lactate + Ubiquinone-8 -> Pyruvate + Ubiquinol-8 | cytosol | 1.1.2.3 | A317_RS08575 | -
L-Lactate dehydrogenase (menaquinone) | L-lactate + Menaquinone 8 -> Menaquinol 8 + Pyruvate | cytosol | 1.1.2.3 | A317_RS08575 | -
Lactaldehyde reductase (glycolaldehyde) | glycolaldehyde + H+ + NADH <-> 1,2-Ethanediol + NAD+ | cytosol | - | WP_000013588.1 or A317_RS04135 | -
Malic Enzyme (NADP) | L-malate + NADP+ -> CO2 + NADPH + Pyruvate | cytosol | 1.1.1.40 | WP_000342644.1 or A317_RS02305 | -
Dihydroxyacetone phosphotransferase | glycerone + Phosphoenolpyruvate -> Dihydroxyacetone phosphate + Pyruvate | cytosol | 2.7.1.121 | A317_RS19325 or A317_RS19325 or A317_RS19325 or A317_RS19330 or A317_RS19325 or A317_RS19335 | -
Methylglyoxal Synthase | Dihydroxyacetone phosphate -> methylglyoxal + phosphate | cytosol | 4.2.3.3 | A317_RS18245 or WP_000424181.1 | -
Lactoylglutathione Lyase | Reduced glutathione + methylglyoxal -> (R)-S-lactoylglutathionate(1-) | cytosol | 4.4.1.5 | A317_RS22065 or WP_001237796.1 | -
Hydroxyacylglutathione Hydrolase | H2O + (R)-S-lactoylglutathionate(1-) -> Reduced glutathione + H+ + D-lactate | cytosol | 3.1.2.6 | WP_001052715.1 or A317_RS14280 | -
D-Lactate dehydrogenase irreversible | 2 Ferricytochrome c + D-lactate -> 2 Ferrocytochrome C + 2 H+ + Pyruvate | cytosol | 1.1.2.4, 1.1.2.5 | A317_RS20455 or A317_RS00745 | -
D-lactate dehydrogenase | D-lactate + Ubiquinone-8 -> Pyruvate + Ubiquinol-8 | cytosol | 1.1.2.4 | A317_RS20455 or A317_RS00745 | -
phosphoenolpyruvate carboxylase | CO2 + H2O + Phosphoenolpyruvate -> H+ + Oxaloacetate + phosphate | cytosol | 4.1.1.31 | WP_001005579.1 or A317_RS10450 | -
Pyrophosphate:oxaloacetate carboxy-lyase (transphosphorylating) | Oxaloacetate + Diphosphate -> CO2 + Phosphoenolpyruvate + phosphate | cytosol | - | A317_RS04825 or WP_000122080.1 | -

Genes: A317_RS09095, WP_000183980.1, WP_000153502.1, WP_001619408.1, A317_RS19545, A317_RS02265, WP_000044314.1, A317_RS01700, A317_RS14140, A317_RS05885, A317_RS01600, WP_000095707.1, WP_001295545.1, A317_RS07240, WP_000816280.1, A317_RS18275, A317_RS17015, A317_RS17020, A317_RS08480, WP_001058802.1, A317_RS12225, A317_RS10055, A317_RS20955, A317_RS15140, A317_RS19325, A317_RS19330, A317_RS19335, A317_RS20455, A317_RS00745, WP_001052715.1, A317_RS14280, A317_RS15270, WP_001013494.1, A317_RS13090, A317_RS08475, A317_RS20605, WP_000013588.1, A317_RS04135, A317_RS22065, WP_001237796.1, A317_RS08575, WP_000342644.1, A317_RS02305, A317_RS18245, WP_000424181.1, A317_RS05880, A317_RS25555, A317_RS10425, A317_RS17525, A317_RS17930, A317_RS17530, A317_RS10430, A317_RS20440, A317_RS17770, WP_001005579.1, A317_RS10450, A317_RS09800, WP_000240546.1, A317_RS15130, WP_000855388.1, A317_RS16090, A317_RS04825, WP_000122080.1, WP_000086722.1, A317_RS01605